Histidine metabolism in an organism or community that the file does not name
Subsystem of GCF_003149285.1 (pascalaldo/bigg_models_data), a genome-scale metabolic model of an organism or community that the file does not name. It holds 11 reactions and 13 genes.
The model file names no subsystems; reactions are grouped by the subsystem or pathway that their identifiers have in BiGG, VMH, KEGG or MetaCyc, so a group may be only a fragment of its pathway.

reaction | equation | compartment | EC | gene rule | PMID
ALLTAHr: Allantoate amidinohydrolase  reversible | Allantoate + H2O ⇌ (-)-Ureidoglycolate + Urea | cytosol | 3.5.3.4 | - | -
PRPPS: Phosphoribosylpyrophosphate synthetase | ATP + Alpha-D-Ribose 5-phosphate ⇌ AMP + H+ + 5-Phospho-alpha-D-ribose 1-diphosphate | cytosol | 2.7.6.1 | CLOINNGCF_003149285_19875 | -
ATPPRT: ATP phosphoribosyltransferase | ATP + 5-Phospho-alpha-D-ribose 1-diphosphate → Diphosphate + 1-(5-Phosphoribosyl)-ATP | cytosol | 2.4.2.17 | CLOINNGCF_003149285_08125 | -
PRATPP: Phosphoribosyl-ATP pyrophosphatase | H2O + 1-(5-Phosphoribosyl)-ATP → H+ + Diphosphate + 1-(5-Phosphoribosyl)-AMP | cytosol | 3.6.1.31 | CLOINNGCF_003149285_08085 | -
PRAMPC: Phosphoribosyl-AMP cyclohydrolase | H2O + 1-(5-Phosphoribosyl)-AMP → 1-(5-Phosphoribosyl)-5-[(5-phosphoribosylamino)methylideneamino]imidazole-4-carboxamide | cytosol | 3.5.4.19 | CLOINNGCF_003149285_08085 or CLOINNGCF_003149285_08090 | -
PRMICI: 1-(5-phosphoribosyl)-5-[(5-phosphoribosylamino)methylideneamino)imidazole-4-carboxamide isomerase | 1-(5-Phosphoribosyl)-5-[(5-phosphoribosylamino)methylideneamino]imidazole-4-carboxamide ⇌ 5-[(5-phospho-1-deoxyribulos-1-ylamino)methylideneamino]-1-(5-phosphoribosyl)imidazole-4-carboxamide | cytosol | 5.3.1.16 | CLOINNGCF_003149285_08100 | -
IG3PS: Imidazole-glycerol-3-phosphate synthase | L-Glutamine + 5-[(5-phospho-1-deoxyribulos-1-ylamino)methylideneamino]-1-(5-phosphoribosyl)imidazole-4-carboxamide → 5-Amino-1-(5-Phospho-D-ribosyl)imidazole-4-carboxamide + D-erythro-1-(Imidazol-4-yl)glycerol 3-phosphate + L-Glutamate + H+ | cytosol | 2.4.2.-, 4.1.3.- | CLOINNGCF_003149285_08095 or (CLOINNGCF_003149285_08095 and CLOINNGCF_003149285_08105) | -
IGPDH: Imidazoleglycerol-phosphate dehydratase | D-erythro-1-(Imidazol-4-yl)glycerol 3-phosphate → H2O + 3-(Imidazol-4-yl)-2-oxopropyl phosphate | cytosol | 4.2.1.19 | CLOINNGCF_003149285_08110 | -
HSTPT: Histidinol-phosphate transaminase | L-Glutamate + 3-(Imidazol-4-yl)-2-oxopropyl phosphate → 2-Oxoglutarate + L-Histidinol phosphate | cytosol | 2.6.1.9 | CLOINNGCF_003149285_08115 | -
HISTP: Histidinol-phosphatase | H2O + L-Histidinol phosphate → L-Histidinol + Phosphate | cytosol | 3.1.3.15 | CLOINNGCF_003149285_01130 or CLOINNGCF_003149285_08110 or CLOINNGCF_003149285_11375 or CLOINNGCF_003149285_14765 | -
HISTD: Histidinol dehydrogenase | H2O + L-Histidinol + 2 NAD+ → 3 H+ + L-Histidine + 2 NADH | cytosol | 1.1.1.23 | CLOINNGCF_003149285_08120 | -

Genes: CLOINNGCF_003149285_08125, CLOINNGCF_003149285_08120, CLOINNGCF_003149285_01130, CLOINNGCF_003149285_08110, CLOINNGCF_003149285_11375, CLOINNGCF_003149285_14765, CLOINNGCF_003149285_08115, CLOINNGCF_003149285_08095, CLOINNGCF_003149285_08105, CLOINNGCF_003149285_08085, CLOINNGCF_003149285_08090, CLOINNGCF_003149285_08100, CLOINNGCF_003149285_19875